One subsystem of 210.8698 (emmamglass/PATHGENN), a genome-scale metabolic model of Helicobacter pylori: 3 reactions and 1 gene.
The model file names no subsystems; reactions are grouped by the subsystem or pathway that their identifiers have in BiGG, VMH, KEGG or MetaCyc, so a group may be only a fragment of its pathway.

- Limonene + NADPH + O2 + H+ -> (-)-trans-Carveol + H2O + NADP in the cytosol. (-)-Limonene,NADPH:oxygen oxidoreductase (6-hydroxylating) (EC 1.14.13.48), encoded by ag:AAC25032.
- NADP + (-)-trans-Carveol <-> Carvol + NADPH + H+ in the cytosol. Carveol Dehydrogenase (EC 1.1.1.243), encoded by ag:AAC25032.
- NADPH + O2 + H+ + Limonene -> Perillyl alcohol + H2O + NADP in the cytosol. (-)-Limonene,NADPH:oxygen oxidoreductase (7-hydroxylating) (EC 1.14.13.49), encoded by ag:AAC25032.

Subsystem: Monoterpenoid biosynthesis